Pentose phosphate pathway in an organism or community that the file does not name
Subsystem of bin31.mdl (vicru93/Community-scale-metabolic-modelling-in-AD), a genome-scale metabolic model of an organism or community that the file does not name. It holds 9 reactions and 22 genes.
The model file names no subsystems; reactions are grouped by the subsystem or pathway that their identifiers have in BiGG, VMH, KEGG or MetaCyc, so a group may be only a fragment of its pathway.

- ATP + D-Ribose → ADP + H+ + ribose-5-phosphate in the cytosol. ATP:D-ribose 5-phosphotransferase (EC 2.7.1.15), encoded by bin31_IDBA_re-assembly_contigs.fa_assembly.RAST.CDS.444 and bin31_IDBA_re-assembly_contigs.fa_assembly.RAST.CDS.444_mRNA.
- ribose-5-phosphate ⇌ D-Ribulose5-phosphate in the cytosol. D-ribose-5-phosphate aldose-ketose-isomerase (EC 5.3.1.6), encoded by bin31_IDBA_re-assembly_contigs.fa_assembly.RAST.CDS.421 and bin31_IDBA_re-assembly_contigs.fa_assembly.RAST.CDS.421_mRNA.
- D-Ribulose5-phosphate ⇌ D-Xylulose5-phosphate in the cytosol. D-Ribulose-5-phosphate 3-epimerase (EC 5.1.3.1), encoded by bin31_IDBA_re-assembly_contigs.fa_assembly.RAST.CDS.223_mRNA and bin31_IDBA_re-assembly_contigs.fa_assembly.RAST.CDS.223.
- Glyceraldehyde3-phosphate + Sedoheptulose7-phosphate ⇌ ribose-5-phosphate + D-Xylulose5-phosphate in the cytosol. Sedoheptulose-7-phosphate:D-glyceraldehyde-3-phosphate glycolaldehyde transferase (EC 2.2.1.1), encoded by (bin31_IDBA_re-assembly_contigs.fa_assembly.RAST.CDS.325 and bin31_IDBA_re-assembly_contigs.fa_assembly.RAST.CDS.325_mRNA) or (bin31_IDBA_re-assembly_contigs.fa_assembly.RAST.CDS.672 and bin31_IDBA_re-assembly_contigs.fa_assembly.RAST.CDS.672_mRNA) or (bin31_IDBA_re-assembly_contigs.fa_assembly.RAST.CDS.1189 and bin31_IDBA_re-assembly_contigs.fa_assembly.RAST.CDS.673_mRNA and bin31_IDBA_re-assembly_contigs.fa_assembly.RAST.CDS.1189_mRNA and bin31_IDBA_re-assembly_contigs.fa_assembly.RAST.CDS.673).
- ATP + ribose-5-phosphate ⇌ AMP + H+ + PRPP in the cytosol. ATP:D-ribose-5-phosphate diphosphotransferase (EC 2.7.6.1), encoded by bin31_IDBA_re-assembly_contigs.fa_assembly.RAST.CDS.922_mRNA and bin31_IDBA_re-assembly_contigs.fa_assembly.RAST.CDS.923_mRNA and bin31_IDBA_re-assembly_contigs.fa_assembly.RAST.CDS.922 and bin31_IDBA_re-assembly_contigs.fa_assembly.RAST.CDS.923.
- Ribose 1-phosphate ⇌ ribose-5-phosphate in the cytosol. D-Ribose 1,5-phosphomutase (EC 5.4.2.2, 5.4.2.7), encoded by bin31_IDBA_re-assembly_contigs.fa_assembly.RAST.CDS.828_mRNA and bin31_IDBA_re-assembly_contigs.fa_assembly.RAST.CDS.828.
- deoxyribose-1-phosphate ⇌ deoxyribose-5-phosphate in the cytosol. 2-Deoxy-D-ribose 1-phosphate 1,5-phosphomutase (EC 5.4.2.7), encoded by bin31_IDBA_re-assembly_contigs.fa_assembly.RAST.CDS.828_mRNA and bin31_IDBA_re-assembly_contigs.fa_assembly.RAST.CDS.828.
- deoxyribose-5-phosphate ⇌ Acetaldehyde + Glyceraldehyde3-phosphate in the cytosol. 2-deoxy-D-ribose-5-phosphate acetaldehyde-lyase (D-glyceraldehyde-3-phosphate-forming) (EC 4.1.2.4), encoded by bin31_IDBA_re-assembly_contigs.fa_assembly.RAST.CDS.767 and bin31_IDBA_re-assembly_contigs.fa_assembly.RAST.CDS.767_mRNA.
- ADP + H+ + deoxyribose-5-phosphate ⇌ ATP + Thyminose in the cytosol. Deoxyribokinase (EC 2.7.1.15), encoded by bin31_IDBA_re-assembly_contigs.fa_assembly.RAST.CDS.444 and bin31_IDBA_re-assembly_contigs.fa_assembly.RAST.CDS.444_mRNA.

Genes: bin31_IDBA_re-assembly_contigs.fa_assembly.RAST.CDS.421, bin31_IDBA_re-assembly_contigs.fa_assembly.RAST.CDS.421_mRNA, bin31_IDBA_re-assembly_contigs.fa_assembly.RAST.CDS.444, bin31_IDBA_re-assembly_contigs.fa_assembly.RAST.CDS.444_mRNA, bin31_IDBA_re-assembly_contigs.fa_assembly.RAST.CDS.223_mRNA, bin31_IDBA_re-assembly_contigs.fa_assembly.RAST.CDS.223, bin31_IDBA_re-assembly_contigs.fa_assembly.RAST.CDS.828_mRNA, bin31_IDBA_re-assembly_contigs.fa_assembly.RAST.CDS.828, bin31_IDBA_re-assembly_contigs.fa_assembly.RAST.CDS.767, bin31_IDBA_re-assembly_contigs.fa_assembly.RAST.CDS.767_mRNA, bin31_IDBA_re-assembly_contigs.fa_assembly.RAST.CDS.922_mRNA, bin31_IDBA_re-assembly_contigs.fa_assembly.RAST.CDS.923_mRNA, bin31_IDBA_re-assembly_contigs.fa_assembly.RAST.CDS.922, bin31_IDBA_re-assembly_contigs.fa_assembly.RAST.CDS.923, bin31_IDBA_re-assembly_contigs.fa_assembly.RAST.CDS.325, bin31_IDBA_re-assembly_contigs.fa_assembly.RAST.CDS.325_mRNA, bin31_IDBA_re-assembly_contigs.fa_assembly.RAST.CDS.672, bin31_IDBA_re-assembly_contigs.fa_assembly.RAST.CDS.672_mRNA, bin31_IDBA_re-assembly_contigs.fa_assembly.RAST.CDS.1189, bin31_IDBA_re-assembly_contigs.fa_assembly.RAST.CDS.673_mRNA, bin31_IDBA_re-assembly_contigs.fa_assembly.RAST.CDS.1189_mRNA, bin31_IDBA_re-assembly_contigs.fa_assembly.RAST.CDS.673